Organism: Helicobacter winghamensis ATCC BAA-430
Category: Metabolic
Propagated by homology from PW000826

## Summary
In E. coli, L-fucose and L-rhamnose are metabolized through parallel pathways. The pathways converge after their corresponding aldolase reactions yielding the same products: lactaldehye. Proton symporter can facilitate the import of alpha-L-rhamnopyranose, methylpentose and beta-L-rhamnopyranose into cell for further metabolism, which allow E.coli to grow with carbon and energy. For alpha-L-rhamnopyranose, it is isomerized by a l-rhamnose mutarotase resulting in a beta-L-rhamnopyranose which is then isomerized into a keto-L-rhamnulose by a l-rhamnose isomerase. The keto-L-rhamnulose spontaneously changes into a L-rhamnulofuranose which is phosphorylated by a rhamnulokinase resulting in a L-rhamnulose 1-phosphate. This compound reacts with a rhamnulose-1-phosphate aldolase resulting in a dihydroxyacetone phosphate and a lactaldehyde. For beta-L-rhamnopyranose, it is isomerized by a L-fucose mutarotase resulting in a alpha-L-fucopyranose. This compound is then isomerized by an L-fucose isomerase resulting in a L-fuculose which in turn gets phosphorylated into an L-fuculose 1-phosphate through an L-fuculokinase. The compound L-fuculose 1-phosphate reacts with an L-fuculose phosphate aldolase through a dihydroxyacetone phosphate and a lactaldehyde. Two pathways can both be used for degrading L-lactaldehyde, which the aerobic pathway facilitates the conversion from L-lactic acid to pyruvic acid via L-lactate dehydrogenase, and the anaerobic pathway facilitates conversion from lactaldehyde to propane-1,2-diol via lactaldehyde reductase. Under aerobic conditions, L-lactaldehyde is oxidized in two steps to pyruvate, thereby channeling all the carbons from fucose or rhamnose into central metabolic pathways. Under anaerobic conditions, L-lactaldehyde is reduced to L-1,2-propanediol, which is secreted into the environment.

Pathway: Fucose and Rhamnose Degradation (PW418462)